One subsystem of BiGGr 562_5740, a genome-scale metabolic model of Escherichia coli (genome 562.5740): 24 reactions and 24 genes.
The model file names no subsystems; reactions are grouped by the subsystem or pathway that their identifiers have in BiGG, VMH, KEGG or MetaCyc, so a group may be only a fragment of its pathway.

1. 3-deoxy-D-arabino-heptulosonate 7-phosphate synthetase, EC 2.5.1.54
   D-erythrose 4-phosphate(2-) + water + phosphonatoenolpyruvate -> 7-phospho-2-dehydro-3-deoxy-D-arabino-heptonate + hydrogenphosphate  (cytosol)
   Genes: GFGKDHDB_02903 or GFGKDHDB_00826 or GFGKDHDB_01895

2. 3-dehydroquinate synthase, EC 4.2.3.4
   7-phospho-2-dehydro-3-deoxy-D-arabino-heptonate -> 3-dehydroquinate + hydrogenphosphate  (cytosol)
   Genes: GFGKDHDB_03811

3. 3-dehydroquinate dehydratase, irreversible, EC 4.2.1.10
   3-dehydroquinate -> 3-dehydroshikimate + water  (cytosol)
   Genes: GFGKDHDB_01883

4. shikimate dehydrogenase, EC 1.1.1.25, 1.1.1.282
   3-dehydroshikimate + hydron + NADPH(4-) <-> NADP(3-) + shikimate  (cytosol)
   Genes: GFGKDHDB_03722 or GFGKDHDB_01882

5. Quinate dehydrogenase (NADP)
   NADP(3-) + (-)-quinic acid -> 3-dehydroquinate + 2 hydron + NADPH(4-)  (cytosol)
   Genes: GFGKDHDB_01882

6. indole-3-glycerol-phosphate synthase, EC 4.1.1.48
   1-(2-carboxylatophenylamino)-1-deoxy-D-ribulose 5-phosphate(3-) + hydron -> (1S,2R)-1-C-(indol-3-yl)glycerol 3-phosphate(2-) + carbon dioxide + water  (cytosol)
   Genes: GFGKDHDB_01470

7. tryptophan synthase (indoleglycerol phosphate), EC 4.1.2.8, 4.2.1.20
   (1S,2R)-1-C-(indol-3-yl)glycerol 3-phosphate(2-) -> glyceraldehyde 3-phosphate(2-) + 3H-indole  (cytosol)
   Genes: GFGKDHDB_01468 and GFGKDHDB_01469

8. Tryptophanase (L-tryptophan), EC 4.1.99.1
   water + L-tryptophan zwitterion <-> 3H-indole + ammonium + pyruvate  (cytosol)
   Genes: GFGKDHDB_04206

9. tryptophan synthase (indole), EC 4.2.1.122, 4.2.1.20
   3H-indole + L-serine -> water + L-tryptophan zwitterion  (cytosol)
   Genes: GFGKDHDB_01468 and GFGKDHDB_01469

10. tryptophan synthase (indoleglycerol phosphate), EC 4.2.1.20
   (1S,2R)-1-C-(indol-3-yl)glycerol 3-phosphate(2-) + L-serine -> glyceraldehyde 3-phosphate(2-) + water + L-tryptophan zwitterion  (cytosol)
   Genes: GFGKDHDB_01468 and GFGKDHDB_01469

11. prephenate dehydratase, EC 4.2.1.51, 4.2.1.91
   hydron + prephenate(2-) -> carbon dioxide + water + keto-phenylpyruvate  (cytosol)
   Genes: GFGKDHDB_02901

12. phenylalanine transaminase, EC 2.6.1.1, 2.6.1.5, 2.6.1.57
   2-oxoglutarate(2-) + L-phenylalanine zwitterion <-> L-glutamate(1-) + keto-phenylpyruvate  (cytosol)
   Genes: GFGKDHDB_04670 or GFGKDHDB_01130 or GFGKDHDB_04270

13. tyrosine transaminase, EC 2.6.1.1, 2.6.1.5, 2.6.1.57
   2-oxoglutarate(2-) + L-tyrosine <-> 3-(4-hydroxyphenyl)pyruvate + L-glutamate(1-)  (cytosol)
   Genes: GFGKDHDB_04670 or GFGKDHDB_01130 or GFGKDHDB_04270

14. shikimate kinase, EC 2.7.1.71
   ATP(4-) + shikimate -> ADP(3-) + hydron + 3-phosphonatoshikimate(3-)  (cytosol)
   Genes: GFGKDHDB_03812 or GFGKDHDB_00401

15. 3-phosphoshikimate 1-carboxyvinyltransferase, EC 2.5.1.19
   phosphonatoenolpyruvate + 3-phosphonatoshikimate(3-) <-> 5-O-(1-carboxylatovinyl)-3-phosphonatoshikimate + hydrogenphosphate  (cytosol)
   Genes: GFGKDHDB_01110

16. chorismate synthase, EC 4.2.3.5
   5-O-(1-carboxylatovinyl)-3-phosphonatoshikimate -> chorismate(2-) + hydrogenphosphate  (cytosol)
   Genes: GFGKDHDB_02591

17. anthranilate synthase, EC 4.1.3.27
   chorismate(2-) + L-glutamine -> anthranilate + L-glutamate(1-) + hydron + pyruvate  (cytosol)
   Genes: GFGKDHDB_01471 and GFGKDHDB_01472

18. anthranilate phosphoribosyltransferase, EC 2.4.2.18
   anthranilate + 5-O-phosphonato-alpha-D-ribofuranosyl diphosphate(5-) -> diphosphate(3-) + N-(5-phosphonato-beta-D-ribosyl)anthranilate  (cytosol)
   Genes: GFGKDHDB_01471

19. phosphoribosylanthranilate isomerase (irreversible), EC 5.3.1.24
   N-(5-phosphonato-beta-D-ribosyl)anthranilate -> 1-(2-carboxylatophenylamino)-1-deoxy-D-ribulose 5-phosphate(3-)  (cytosol)
   Genes: GFGKDHDB_01470

20. acetyl-CoA:anthranilate acetyltransferase
   acetyl-CoA(4-) + anthranilate -> N-acetylanthranilate + coenzyme A(4-)  (cytosol)
   Genes: GFGKDHDB_01626

21. chorismate mutase, EC 5.4.99.5
   chorismate(2-) -> prephenate(2-)  (cytosol)
   Genes: GFGKDHDB_02901 or GFGKDHDB_02902

22. prephenate dehydrogenase, EC 1.3.1.12
   NAD(1-) + prephenate(2-) -> 3-(4-hydroxyphenyl)pyruvate + carbon dioxide + NADH(2-)  (cytosol)
   Genes: GFGKDHDB_02902

23. phospho-L-tyrosine phosphatase (periplasmic)
   water + O(4)-phosphonatotyrosine(2-) -> hydrogenphosphate + L-tyrosine  (periplasm)
   Genes: GFGKDHDB_04672

24. Quinate dehydrogenase, EC 1.1.1.24, 1.1.1.282
   NAD(1-) + (-)-quinic acid -> 3-dehydroquinate + 2 hydron + NADH(2-)  (cytosol)
   Genes: GFGKDHDB_01882

Genes: GFGKDHDB_03722, GFGKDHDB_01882, GFGKDHDB_04206, GFGKDHDB_01468, GFGKDHDB_01469, GFGKDHDB_01110, GFGKDHDB_01471, GFGKDHDB_01472, GFGKDHDB_02901, GFGKDHDB_02902, GFGKDHDB_02591, GFGKDHDB_01470, GFGKDHDB_01883, GFGKDHDB_02903, GFGKDHDB_00826, GFGKDHDB_01895, GFGKDHDB_04670, GFGKDHDB_01130, GFGKDHDB_04270, GFGKDHDB_01626, GFGKDHDB_04672, GFGKDHDB_03812, GFGKDHDB_00401, GFGKDHDB_03811

Subsystem: Tyrosine, Tryptophan, and Phenylalanine Metabolism